Metabolic pathways - Streptococcus pneumoniae Hungary19A 6 (serotype 19A) (part 2 of 4)
KEGG pathway spv01100
Organism: Streptococcus pneumoniae Hungary19A 6 (serotype 19A) (Prokaryotes > Bacteria > Bacilli > Streptococcus)
Genes are placed on KEGG's reference pathway by orthology. The organism may not use every step.

## Galactose degradation, Leloir pathway, galactose => alpha-D-glucose-1P (module M00632, complete in this genome)
3. alpha-D-Galactose 1-phosphate + UDP-glucose <=> UDP-alpha-D-galactose + D-Glucose 1-phosphate. UDP-glucose + alpha-D-Galactose 1-phosphate <=> D-Glucose 1-phosphate + UDP-alpha-D-galactose (R00955, EC 2.7.7.12). Catalysed by UDPglucose--hexose-1-phosphate uridylyltransferase: galT (SPH_1968).
4. UDP-alpha-D-galactose <=> UDP-glucose. UDP-glucose <=> UDP-alpha-D-galactose (R00291, EC 5.1.3.2). Catalysed by UDP-glucose 4-epimerase: galE (SPH_1720).

## Fatty acid biosynthesis, initiation (module M00082, complete in this genome)
1. Acetyl-CoA <=> Malonyl-CoA. ATP + Acetyl-CoA + HCO3- <=> ADP + Orthophosphate + Malonyl-CoA (R00742, EC 6.4.1.2). Catalysed by acetyl-CoA carboxylase, biotin carboxylase subunit: accC (SPH_0534); acetyl-CoA carboxylase carboxyl transferase subunit alpha: accA (SPH_0536); acetyl-CoA carboxylase carboxyl transferase subunit beta: accD (SPH_0535); acetyl-CoA carboxylase biotin carboxyl carrier protein: accB (SPH_0532).
2. Malonyl-CoA <=> Malonyl-[acyl-carrier protein]. Malonyl-CoA + Acyl-carrier protein <=> CoA + Malonyl-[acyl-carrier protein] (R01626, EC 2.3.1.39). Catalysed by [acyl-carrier-protein] S-malonyltransferase: fabD (SPH_0528).
3. From the substrate of step 1: Acetyl-CoA <=> Acetyl-[acyl-carrier protein]. Reaction R01624. No gene is listed for this step.
4. Acetyl-[acyl-carrier protein] + Malonyl-[acyl-carrier protein] <=> Acetoacetyl-[acp]. Reaction R04355 (SPH_0531), as in step 1 of module M00083.
- Alternative to steps 3-4: Acetyl-CoA + Malonyl-[acyl-carrier protein] <=> Acetoacetyl-[acp]. Acetyl-CoA + Malonyl-[acyl-carrier protein] <=> Acetoacetyl-[acp] + CoA + CO2 (R10707, EC 2.3.1.180). Catalysed by 3-oxoacyl-[acyl-carrier-protein] synthase III: SPH_0525.

## dTDP-L-Rha biosynthesis, Glc-1P => dTDP-L-Rha (module M00793, complete in this genome)
1. D-Glucose 1-phosphate <=> dTDP-glucose. dTTP + D-Glucose 1-phosphate <=> Diphosphate + dTDP-glucose (R02328, EC 2.7.7.24). Catalysed by glucose-1-phosphate thymidylyltransferase: rfbA (SPH_0466).
2. dTDP-glucose <=> dTDP-4-oxo-6-deoxy-D-glucose. dTDP-glucose <=> dTDP-4-oxo-6-deoxy-D-glucose + H2O (R06513, EC 4.2.1.46). Catalysed by dTDP-glucose 4,6-dehydratase: rfbB (SPH_0468).
3. dTDP-4-oxo-6-deoxy-D-glucose <=> dTDP-4-dehydro-beta-L-rhamnose (R06514, EC 5.1.3.13). Catalysed by dTDP-4-dehydrorhamnose 3,5-epimerase: SPH_0467.
4. dTDP-4-dehydro-beta-L-rhamnose <=> dTDP-L-rhamnose. dTDP-L-rhamnose + NADP+ <=> dTDP-4-dehydro-beta-L-rhamnose + NADPH + H+ (R02777, EC 1.1.1.133). Catalysed by dTDP-4-dehydrorhamnose reductase: rfbD (SPH_0469).

## Glycogen biosynthesis, glucose-1P => glycogen/starch (module M00854, complete in this genome)
1. D-Glucose 1-phosphate <=> UDP-glucose. UTP + D-Glucose 1-phosphate <=> Diphosphate + UDP-glucose (R00289, EC 2.7.7.9). Catalysed by UTP--glucose-1-phosphate uridylyltransferase: galU (SPH_2279).
2. UDP-glucose <=> Amylose. Reaction R00292. No gene is listed for this step.
3. From the substrate of step 1: D-Glucose 1-phosphate <=> ADP-glucose. ATP + D-Glucose 1-phosphate <=> Diphosphate + ADP-glucose (R00948, EC 2.7.7.27). Catalysed by glucose-1-phosphate adenylyltransferase: glgC (SPH_1215), glgD (SPH_1216).
4. ADP-glucose <=> Amylose. ADP-glucose + Amylose <=> ADP + Amylose (R02421, EC 2.4.1.21). Catalysed by starch synthase: SPH_1217.
5. Amylose <=> Starch (R02110, EC 2.4.1.18). Catalysed by 1,4-alpha-glucan branching enzyme: glgB (SPH_1214).

## Thiamine salvage pathway, HMP/HET => TMP (module M00899, complete in this genome)
1. 5-(2-Hydroxyethyl)-4-methylthiazole <=> 4-Methyl-5-(2-phosphooxyethyl)thiazole. ATP + 5-(2-Hydroxyethyl)-4-methylthiazole <=> ADP + 4-Methyl-5-(2-phosphooxyethyl)thiazole (R04448, EC 2.7.1.50). Catalysed by hydroxyethylthiazole kinase: thiM (SPH_0804), SPH_0811.
2. New starting compound: 4-Amino-5-hydroxymethyl-2-methylpyrimidine <=> 4-Amino-2-methyl-5-(phosphooxymethyl)pyrimidine. ATP + 4-Amino-5-hydroxymethyl-2-methylpyrimidine <=> ADP + 4-Amino-2-methyl-5-(phosphooxymethyl)pyrimidine (R03471, EC 2.7.1.49). Catalysed by hydroxymethylpyrimidine/phosphomethylpyrimidine kinase: thiD (SPH_0813).
3. 4-Amino-2-methyl-5-(phosphooxymethyl)pyrimidine <=> 4-Amino-5-hydroxymethyl-2-methylpyrimidine diphosphate. ATP + 4-Amino-2-methyl-5-(phosphooxymethyl)pyrimidine <=> ADP + 4-Amino-5-hydroxymethyl-2-methylpyrimidine diphosphate (R04509, EC 2.7.4.7). Catalysed by hydroxymethylpyrimidine/phosphomethylpyrimidine kinase: thiD.
4. 4-Amino-5-hydroxymethyl-2-methylpyrimidine diphosphate + 4-Methyl-5-(2-phosphooxyethyl)thiazole <=> Thiamin monophosphate. 4-Amino-5-hydroxymethyl-2-methylpyrimidine diphosphate + 4-Methyl-5-(2-phosphooxyethyl)thiazole <=> Diphosphate + Thiamin monophosphate (R03223, EC 2.5.1.3). Catalysed by thiamine-phosphate pyrophosphorylase: thiE1 (SPH_0805), thiE2 (SPH_0812).

## C10-C20 isoprenoid biosynthesis, bacteria (module M00364, complete in this genome)
1. Dimethylallyl diphosphate + Isopentenyl diphosphate <=> Geranyl diphosphate. Dimethylallyl diphosphate + Isopentenyl diphosphate <=> Diphosphate + Geranyl diphosphate (R01658, EC 2.5.1.1). Catalysed by geranylgeranyl diphosphate synthase, type II: SPH_1323.
2. Geranyl diphosphate + Isopentenyl diphosphate <=> trans,trans-Farnesyl diphosphate. Geranyl diphosphate + Isopentenyl diphosphate <=> Diphosphate + trans,trans-Farnesyl diphosphate (R02003, EC 2.5.1.10). Catalysed by geranylgeranyl diphosphate synthase, type II: SPH_1323.
3. trans,trans-Farnesyl diphosphate + Isopentenyl diphosphate <=> Geranylgeranyl diphosphate. trans,trans-Farnesyl diphosphate + Isopentenyl diphosphate <=> Diphosphate + Geranylgeranyl diphosphate (R02061, EC 2.5.1.29). Catalysed by geranylgeranyl diphosphate synthase, type II: SPH_1323.

## Proline biosynthesis, glutamate => proline (module M00015, complete in this genome)
1. L-Glutamate <=> L-Glutamyl 5-phosphate. ATP + L-Glutamate <=> ADP + L-Glutamyl 5-phosphate (R00239, EC 2.7.2.11). Catalysed by glutamate 5-kinase: proB (SPH_1040).
2. L-Glutamyl 5-phosphate <=> L-Glutamate 5-semialdehyde. L-Glutamate 5-semialdehyde + Orthophosphate + NADP+ <=> L-Glutamyl 5-phosphate + NADPH + H+ (R03313, EC 1.2.1.41). Catalysed by glutamate-5-semialdehyde dehydrogenase: proA (SPH_1041).
3. L-Glutamate 5-semialdehyde <=> (S)-1-Pyrroline-5-carboxylate. L-Glutamate 5-semialdehyde <=> (S)-1-Pyrroline-5-carboxylate + H2O (R03314). Non-enzymatic.
4. (S)-1-Pyrroline-5-carboxylate <=> L-Proline. L-Proline + NADP+ <=> (S)-1-Pyrroline-5-carboxylate + NADPH + H+ (R01251, EC 1.5.1.2). Catalysed by pyrroline-5-carboxylate reductase: proC (SPH_1042).

## Arginine biosynthesis, ornithine => arginine (module M00844, complete in this genome)
1. Carbamoyl phosphate + L-Ornithine <=> L-Citrulline. Carbamoyl phosphate + L-Ornithine <=> Orthophosphate + L-Citrulline (R01398, EC 2.1.3.3). Catalysed by ornithine carbamoyltransferase: argF (SPH_2341).
2. L-Citrulline + L-Aspartate <=> N-(L-Arginino)succinate. ATP + L-Citrulline + L-Aspartate <=> AMP + Diphosphate + N-(L-Arginino)succinate (R01954, EC 6.3.4.5). Catalysed by argininosuccinate synthase: argG (SPH_0215).
3. N-(L-Arginino)succinate <=> L-Arginine + Fumarate. N-(L-Arginino)succinate <=> Fumarate + L-Arginine (R01086, EC 4.3.2.1). Catalysed by argininosuccinate lyase: argH (SPH_0216).

## Cysteine biosynthesis, serine => cysteine (module M00021, complete in this genome)
1. L-Serine <=> O-Acetyl-L-serine. L-Serine + Acetyl-CoA <=> O-Acetyl-L-serine + CoA (R00586, EC 2.3.1.30). Catalysed by serine O-acetyltransferase: cysE (SPH_0687).
2. O-Acetyl-L-serine + Hydrogen sulfide <=> L-Cysteine. O-Acetyl-L-serine + Hydrogen sulfide <=> L-Cysteine + Acetate (R00897, EC 2.5.1.47). Catalysed by cysteine synthase: cysK (SPH_2408).

## Phosphate acetyltransferase-acetate kinase pathway, acetyl-CoA => acetate (module M00579, complete in this genome)
1. Acetyl-CoA <=> Acetyl phosphate. Acetyl-CoA + Orthophosphate <=> CoA + Acetyl phosphate (R00230, EC 2.3.1.8). Catalysed by phosphate acetyltransferase: pta (SPH_1191).
2. Acetyl phosphate <=> Acetate. ATP + Acetate <=> ADP + Acetyl phosphate (R00315, EC 2.7.2.1). Catalysed by acetate kinase: ackA (SPH_2197).

## Glycogen degradation, glycogen => glucose-6P (module M00855, complete in this genome)
1. Starch <=> D-Glucose 1-phosphate. Starch + Orthophosphate <=> Amylose + D-Glucose 1-phosphate (R02111, EC 2.4.1.1). Catalysed by glycogen phosphorylase: SPH_2295; 4-alpha-glucanotransferase: malQ (SPH_2296); pullulanase: pulA (SPH_1211).
2. D-Glucose 1-phosphate <=> D-Glucose 6-phosphate (R08639, EC 5.4.2.2). Catalysed by phosphoglucomutase: SPH_1610.

## UDP-D-FucNAc4N biosynthesis, UDP-GlcNAc => UDP-D-FucNAc4N (module M01037, complete in this genome)
1. UDP-N-acetyl-alpha-D-glucosamine <=> UDP-2-acetamido-4-dehydro-2,6-dideoxyglucose. UDP-N-acetyl-alpha-D-glucosamine <=> UDP-2-acetamido-4-dehydro-2,6-dideoxyglucose + H2O (R10266, EC 4.2.1.135). Catalysed by UDP-N-acetylglucosamine 4,6-dehydratase: SPH_0202.
2. UDP-2-acetamido-4-dehydro-2,6-dideoxyglucose <=> UDP-2-acetamido-4-amino-2,4,6-trideoxy-D-galactose. UDP-2-acetamido-4-dehydro-2,6-dideoxyglucose + L-Glutamate <=> UDP-2-acetamido-4-amino-2,4,6-trideoxy-D-galactose + 2-Oxoglutarate (R13442, EC 2.6.1.-). Catalysed by UDP-4-amino-4,6-dideoxy-N-acetyl-beta-L-altrosamine / UDP-2-acetamido-4-dehydro-2,6-dideoxyglucose transaminase: SPH_1952.

## Tetrahydrofolate biosynthesis, GTP => THF (module M00126, partly present)
1. GTP <=> Formamidopyrimidine nucleoside triphosphate. GTP + H2O <=> Formamidopyrimidine nucleoside triphosphate (R00428, EC 3.5.4.16). Catalysed by GTP cyclohydrolase IA: folE (SPH_0408).
2. Formamidopyrimidine nucleoside triphosphate <=> 2,5-Diaminopyrimidine nucleoside triphosphate. Formamidopyrimidine nucleoside triphosphate + H2O <=> 2,5-Diaminopyrimidine nucleoside triphosphate + Formate (R05046, EC 3.5.4.16). Catalysed by GTP cyclohydrolase IA: folE.
3. 2,5-Diaminopyrimidine nucleoside triphosphate <=> 2,5-Diamino-6-(5'-triphosphoryl-3',4'-trihydroxy-2'-oxopentyl)-amino-4-oxopyrimidine (R05048, EC 3.5.4.16). Catalysed by GTP cyclohydrolase IA: folE.
4. 2,5-Diamino-6-(5'-triphosphoryl-3',4'-trihydroxy-2'-oxopentyl)-amino-4-oxopyrimidine <=> 7,8-Dihydroneopterin 3'-triphosphate. 7,8-Dihydroneopterin 3'-triphosphate + H2O <=> 2,5-Diamino-6-(5'-triphosphoryl-3',4'-trihydroxy-2'-oxopentyl)-amino-4-oxopyrimidine (R04639, EC 3.5.4.16). Catalysed by GTP cyclohydrolase IA: folE.
5. 7,8-Dihydroneopterin 3'-triphosphate <=> Dihydroneopterin phosphate. Reaction R04638. No gene is listed for this step.
6. Dihydroneopterin phosphate <=> 7,8-Dihydroneopterin. Reaction R04621. No gene is listed for this step.
7. 7,8-Dihydroneopterin <=> 6-(Hydroxymethyl)-7,8-dihydropterin. 7,8-Dihydroneopterin <=> Glycolaldehyde + 6-(Hydroxymethyl)-7,8-dihydropterin (R03504, EC 4.1.2.25). Catalysed by dihydroneopterin aldolase / 2-amino-4-hydroxy-6-hydroxymethyldihydropteridine diphosphokinase: SPH_0409.
8. 6-(Hydroxymethyl)-7,8-dihydropterin <=> 6-Hydroxymethyl-7,8-dihydropterin diphosphate. ATP + 6-(Hydroxymethyl)-7,8-dihydropterin <=> AMP + 6-Hydroxymethyl-7,8-dihydropterin diphosphate (R03503, EC 2.7.6.3). Catalysed by dihydroneopterin aldolase / 2-amino-4-hydroxy-6-hydroxymethyldihydropteridine diphosphokinase: SPH_0409.
9. From the product of step 7: 6-(Hydroxymethyl)-7,8-dihydropterin <=> Dihydropteroate. 6-(Hydroxymethyl)-7,8-dihydropterin + 4-Aminobenzoate <=> Dihydropteroate + H2O (R03066, EC 2.5.1.15). Catalysed by dihydropteroate synthase: folP (SPH_0406).
10. From the product of step 8: 6-Hydroxymethyl-7,8-dihydropterin diphosphate <=> Dihydropteroate. 6-Hydroxymethyl-7,8-dihydropterin diphosphate + 4-Aminobenzoate <=> Diphosphate + Dihydropteroate (R03067, EC 2.5.1.15). Catalysed by dihydropteroate synthase: folP.
11. Dihydropteroate <=> Dihydrofolate. ATP + Dihydropteroate + L-Glutamate <=> ADP + Orthophosphate + Dihydrofolate (R02237, EC 6.3.2.12, 6.3.2.17). Catalysed by dihydrofolate synthase / folylpolyglutamate synthase: SPH_0313, SPH_0407.
12. Dihydrofolate <=> Tetrahydrofolate. Tetrahydrofolate + NAD+ <=> Dihydrofolate + NADH + H+ (R00936, EC 1.5.1.3). Catalysed by dihydrofolate reductase: folA (SPH_1685). Alternatively: Tetrahydrofolate + NADP+ <=> Dihydrofolate + NADPH + H+ (R00939, EC 1.5.1.3). Catalysed by dihydrofolate reductase: folA.

## Pentose phosphate pathway (Pentose phosphate cycle) (module M00004, partly present)
1. beta-D-Glucose 6-phosphate <=> D-Glucono-1,5-lactone 6-phosphate. Reaction R02736 (zwf), as in step 1 of module M00006. Alternatively: Reaction R10907 (zwf), as in step 1 of module M00006.
2. D-Glucono-1,5-lactone 6-phosphate <=> 6-Phospho-D-gluconate. Reaction R02035 (SPH_1617), as in step 2 of module M00006.
3. 6-Phospho-D-gluconate <=> D-Ribulose 5-phosphate. Reaction R01528 (gnd), as in step 3 of module M00006. Alternatively: Reaction R10221 (gnd), as in step 3 of module M00006.
4. D-Ribulose 5-phosphate <=> D-Xylulose 5-phosphate (R01529, EC 5.1.3.1). Catalysed by ribulose-phosphate 3-epimerase: rpe (SPH_2124).
5. From the product of step 3: D-Ribulose 5-phosphate <=> D-Ribose 5-phosphate. D-Ribose 5-phosphate <=> D-Ribulose 5-phosphate (R01056, EC 5.3.1.6). Catalysed by ribose 5-phosphate isomerase A: rpiA (SPH_0926).
6. D-Ribose 5-phosphate + D-Xylulose 5-phosphate <=> Sedoheptulose 7-phosphate + D-Glyceraldehyde 3-phosphate. Sedoheptulose 7-phosphate + D-Glyceraldehyde 3-phosphate <=> D-Ribose 5-phosphate + D-Xylulose 5-phosphate (R01641, EC 2.2.1.1). Catalysed by transketolase: tkt1 (SPH_1729), tkt2 (SPH_2183), SPH_2319, SPH_2320.
7. Sedoheptulose 7-phosphate + D-Glyceraldehyde 3-phosphate <=> D-Erythrose 4-phosphate + D-Fructose 6-phosphate. Reaction R08575. No gene is listed for this step.
8. D-Erythrose 4-phosphate + D-Xylulose 5-phosphate <=> D-Fructose 6-phosphate + D-Glyceraldehyde 3-phosphate. D-Fructose 6-phosphate + D-Glyceraldehyde 3-phosphate <=> D-Erythrose 4-phosphate + D-Xylulose 5-phosphate (R01067, EC 2.2.1.1). Catalysed by transketolase: tkt1, tkt2, SPH_2319, SPH_2320.
9. D-Fructose 6-phosphate <=> alpha-D-Glucose 6-phosphate. Reaction R13199 (pgi), as in step 2 of module M00001.
10. alpha-D-Glucose 6-phosphate <=> beta-D-Glucose 6-phosphate (R02739, EC 5.3.1.9). Catalysed by glucose-6-phosphate isomerase: pgi.

## Lysine biosynthesis, acetyl-DAP pathway, aspartate => lysine (module M00525, partly present)
1. L-Aspartate <=> 4-Phospho-L-aspartate. Reaction R00480 (SPH_0521), as in step 1 of module M00017.
2. 4-Phospho-L-aspartate <=> L-Aspartate 4-semialdehyde. Reaction R02291 (asd), as in step 2 of module M00017.
3. L-Aspartate 4-semialdehyde <=> (2S,4S)-4-Hydroxy-2,3,4,5-tetrahydrodipicolinate. L-Aspartate 4-semialdehyde + Pyruvate <=> (2S,4S)-4-Hydroxy-2,3,4,5-tetrahydrodipicolinate + H2O (R10147, EC 4.3.3.7). Catalysed by 4-hydroxy-tetrahydrodipicolinate synthase: dapA (SPH_1118).
4. (2S,4S)-4-Hydroxy-2,3,4,5-tetrahydrodipicolinate <=> 2,3,4,5-Tetrahydrodipicolinate. 2,3,4,5-Tetrahydrodipicolinate + NAD+ + H2O <=> (2S,4S)-4-Hydroxy-2,3,4,5-tetrahydrodipicolinate + NADH + H+ (R04198, EC 1.17.1.8). Catalysed by 4-hydroxy-tetrahydrodipicolinate reductase: dapB (SPH_1671). Alternatively: 2,3,4,5-Tetrahydrodipicolinate + NADP+ + H2O <=> (2S,4S)-4-Hydroxy-2,3,4,5-tetrahydrodipicolinate + NADPH + H+ (R04199, EC 1.17.1.8). Catalysed by 4-hydroxy-tetrahydrodipicolinate reductase: dapB.
5. 2,3,4,5-Tetrahydrodipicolinate <=> N-Acetyl-L-2-amino-6-oxopimelate. Reaction R04364. No gene is listed for this step.
6. N-Acetyl-L-2-amino-6-oxopimelate <=> N6-Acetyl-LL-2,6-diaminoheptanedioate. N6-Acetyl-LL-2,6-diaminoheptanedioate + 2-Oxoglutarate <=> N-Acetyl-L-2-amino-6-oxopimelate + L-Glutamate (R04467, EC 2.6.1.-). Catalysed by aminotransferase: SPH_0135.
7. N6-Acetyl-LL-2,6-diaminoheptanedioate <=> LL-2,6-Diaminoheptanedioate. N6-Acetyl-LL-2,6-diaminoheptanedioate + H2O <=> Acetate + LL-2,6-Diaminoheptanedioate (R02733, EC 3.5.1.47). Catalysed by N-acetyldiaminopimelate deacetylase: SPH_2284.
8. LL-2,6-Diaminoheptanedioate <=> meso-2,6-Diaminoheptanedioate. Reaction R02735. No gene is listed for this step.
9. meso-2,6-Diaminoheptanedioate <=> L-Lysine. meso-2,6-Diaminoheptanedioate <=> L-Lysine + CO2 (R00451, EC 4.1.1.20). Catalysed by diaminopimelate decarboxylase: SPH_2119.

## Lysine biosynthesis, succinyl-DAP pathway, aspartate => lysine (module M00016, partly present)
1. L-Aspartate <=> 4-Phospho-L-aspartate. Reaction R00480 (SPH_0521), as in step 1 of module M00017.
2. 4-Phospho-L-aspartate <=> L-Aspartate 4-semialdehyde. Reaction R02291 (asd), as in step 2 of module M00017.
3. L-Aspartate 4-semialdehyde <=> (2S,4S)-4-Hydroxy-2,3,4,5-tetrahydrodipicolinate. Reaction R10147 (dapA), as in step 3 of module M00525.
4. (2S,4S)-4-Hydroxy-2,3,4,5-tetrahydrodipicolinate <=> 2,3,4,5-Tetrahydrodipicolinate. Reaction R04198 (dapB), as in step 4 of module M00525. Alternatively: Reaction R04199 (dapB), as in step 4 of module M00525.
5. 2,3,4,5-Tetrahydrodipicolinate <=> N-Succinyl-2-L-amino-6-oxoheptanedioate. Succinyl-CoA + 2,3,4,5-Tetrahydrodipicolinate + H2O <=> CoA + N-Succinyl-2-L-amino-6-oxoheptanedioate (R04365, EC 2.3.1.117). Catalysed by 2,3,4,5-tetrahydropyridine-2,6-dicarboxylate N-succinyltransferase: SPH_2285.
6. N-Succinyl-2-L-amino-6-oxoheptanedioate <=> N-Succinyl-LL-2,6-diaminoheptanedioate. Reaction R04475. No gene is listed for this step.
7. N-Succinyl-LL-2,6-diaminoheptanedioate <=> LL-2,6-Diaminoheptanedioate. N-Succinyl-LL-2,6-diaminoheptanedioate + H2O <=> Succinate + LL-2,6-Diaminoheptanedioate (R02734, EC 3.5.1.18). Catalysed by succinyl-diaminopimelate desuccinylase: SPH_0262.
8. LL-2,6-Diaminoheptanedioate <=> meso-2,6-Diaminoheptanedioate. Reaction R02735. No gene is listed for this step.
9. meso-2,6-Diaminoheptanedioate <=> L-Lysine. Reaction R00451 (SPH_2119), as in step 9 of module M00525.

## De novo pyrimidine biosynthesis, glutamine (+ PRPP) => UMP (module M00051, partly present)
1. L-Glutamine <=> Carbamoyl phosphate. 2 ATP + L-Glutamine + HCO3- + H2O <=> 2 ADP + Orthophosphate + L-Glutamate + Carbamoyl phosphate (R00575, EC 6.3.5.5). Catalysed by carbamoyl-phosphate synthase large subunit: carB (SPH_1391); carbamoyl-phosphate synthase small subunit: carA (SPH_1392).
2. Carbamoyl phosphate <=> N-Carbamoyl-L-aspartate. Carbamoyl phosphate + L-Aspartate <=> Orthophosphate + N-Carbamoyl-L-aspartate (R01397, EC 2.1.3.2). Catalysed by aspartate carbamoyltransferase catalytic subunit: pyrB (SPH_1393).
3. N-Carbamoyl-L-aspartate <=> (S)-Dihydroorotate. (S)-Dihydroorotate + H2O <=> N-Carbamoyl-L-aspartate (R01993, EC 3.5.2.3). Catalysed by dihydroorotase: SPH_1281.
4. (S)-Dihydroorotate <=> Orotate. (S)-Dihydroorotate + Fumarate <=> Orotate + Succinate (R01867, EC 1.3.98.1). Catalysed by dihydroorotate dehydrogenase (fumarate): SPH_0863. Alternatively: (S)-Dihydroorotate + NAD+ <=> Orotate + H+ + NADH (R01869, EC 1.3.1.14). Catalysed by dihydroorotate dehydrogenase electron transfer subunit: SPH_1064; dihydroorotate dehydrogenase (NAD+) catalytic subunit: SPH_1065.
5. Orotate + 5-Phospho-alpha-D-ribose 1-diphosphate <=> Orotidine 5'-phosphate. Orotidine 5'-phosphate + Diphosphate <=> Orotate + 5-Phospho-alpha-D-ribose 1-diphosphate (R01870, EC 2.4.2.10). Catalysed by orotate phosphoribosyltransferase: pyrE (SPH_0786).
6. Orotidine 5'-phosphate <=> UMP. Orotidine 5'-phosphate <=> UMP + CO2 (R00965, EC 4.1.1.23). Catalysed by orotidine-5'-phosphate decarboxylase: pyrF (SPH_0785).

## Shikimate pathway, phosphoenolpyruvate + erythrose-4P => chorismate (module M00022, partly present)
1. Phosphoenolpyruvate + D-Erythrose 4-phosphate <=> 2-Dehydro-3-deoxy-D-arabino-heptonate 7-phosphate. Phosphoenolpyruvate + D-Erythrose 4-phosphate + H2O <=> 2-Dehydro-3-deoxy-D-arabino-heptonate 7-phosphate + Orthophosphate (R01826, EC 2.5.1.54). Catalysed by 3-deoxy-7-phosphoheptulonate synthase: SPH_1804, SPH_1805.
2. 2-Dehydro-3-deoxy-D-arabino-heptonate 7-phosphate <=> 3-Dehydroquinate. 2-Dehydro-3-deoxy-D-arabino-heptonate 7-phosphate <=> 3-Dehydroquinate + Orthophosphate (R03083, EC 4.2.3.4). Catalysed by 3-dehydroquinate synthase: aroB (SPH_1507).
3. 3-Dehydroquinate <=> 3-Dehydroshikimate. 3-Dehydroquinate <=> 3-Dehydroshikimate + H2O (R03084, EC 4.2.1.10). Catalysed by 3-dehydroquinate dehydratase I: aroD (SPH_1509).
4. 3-Dehydroshikimate <=> Shikimate. Reaction R02413. No gene is listed for this step.
5. Shikimate <=> Shikimate 3-phosphate. ATP + Shikimate <=> ADP + Shikimate 3-phosphate (R02412, EC 2.7.1.71). Catalysed by shikimate kinase: aroK (SPH_1502).
6. Shikimate 3-phosphate <=> 5-O-(1-Carboxyvinyl)-3-phosphoshikimate. Phosphoenolpyruvate + Shikimate 3-phosphate <=> Orthophosphate + 5-O-(1-Carboxyvinyl)-3-phosphoshikimate (R03460, EC 2.5.1.19). Catalysed by 3-phosphoshikimate 1-carboxyvinyltransferase: aroA (SPH_1503).
7. 5-O-(1-Carboxyvinyl)-3-phosphoshikimate <=> Chorismate. 5-O-(1-Carboxyvinyl)-3-phosphoshikimate <=> Chorismate + Orthophosphate (R01714, EC 4.2.3.5). Catalysed by chorismate synthase: aroC (SPH_1506).

## Pimeloyl-ACP biosynthesis, BioC-BioH pathway, malonyl-ACP => pimeloyl-ACP (module M00572, partly present)
1. Malonyl-[acyl-carrier protein] <=> Malonyl-[acp] methyl ester. Reaction R09543. No gene is listed for this step.
2. Malonyl-[acp] methyl ester <=> 3-Ketoglutaryl-[acp] methyl ester. Malonyl-[acp] methyl ester + Malonyl-[acyl-carrier protein] <=> 3-Ketoglutaryl-[acp] methyl ester + CO2 + Acyl-carrier protein (R10115, EC 2.3.1.179). Catalysed by 3-oxoacyl-[acyl-carrier-protein] synthase II: SPH_0531.
3. 3-Ketoglutaryl-[acp] methyl ester <=> 3-Hydroxyglutaryl-[acp] methyl ester. 3-Ketoglutaryl-[acp] methyl ester + NADPH + H+ <=> 3-Hydroxyglutaryl-[acp] methyl ester + NADP+ (R10116, EC 1.1.1.100). Catalysed by 3-oxoacyl-[acyl-carrier protein] reductase: fabG, SPH_0895.
4. 3-Hydroxyglutaryl-[acp] methyl ester <=> Enoylglutaryl-[acp] methyl ester. 3-Hydroxyglutaryl-[acp] methyl ester <=> Enoylglutaryl-[acp] methyl ester + H2O (R10117, EC 4.2.1.59). Catalysed by 3-hydroxyacyl-[acyl-carrier-protein] dehydratase: fabZ.
5. Enoylglutaryl-[acp] methyl ester <=> Glutaryl-[acp] methyl ester. Reaction R10118. No gene is listed for this step.
6. Glutaryl-[acp] methyl ester <=> 3-Ketopimeloyl-[acp] methyl ester. Glutaryl-[acp] methyl ester + Malonyl-[acyl-carrier protein] <=> 3-Ketopimeloyl-[acp] methyl ester + CO2 + Acyl-carrier protein (R10119, EC 2.3.1.179). Catalysed by 3-oxoacyl-[acyl-carrier-protein] synthase II: SPH_0531.
7. 3-Ketopimeloyl-[acp] methyl ester <=> 3-Hydroxypimeloyl-[acp] methyl ester. 3-Ketopimeloyl-[acp] methyl ester + NADPH + H+ <=> 3-Hydroxypimeloyl-[acp] methyl ester + NADP+ (R10120, EC 1.1.1.100). Catalysed by 3-oxoacyl-[acyl-carrier protein] reductase: fabG, SPH_0895.
8. 3-Hydroxypimeloyl-[acp] methyl ester <=> Enoylpimeloyl-[acp] methyl ester. 3-Hydroxypimeloyl-[acp] methyl ester <=> Enoylpimeloyl-[acp] methyl ester + H2O (R10121, EC 4.2.1.59). Catalysed by 3-hydroxyacyl-[acyl-carrier-protein] dehydratase: fabZ.
9. Enoylpimeloyl-[acp] methyl ester <=> Pimeloyl-[acyl-carrier protein] methyl ester. Reaction R10122. No gene is listed for this step.
10. Pimeloyl-[acyl-carrier protein] methyl ester <=> Pimeloyl-[acyl-carrier protein]. Reaction R09725. No gene is listed for this step.

## C5 isoprenoid biosynthesis, mevalonate pathway (module M00095, partly present)
1. Acetyl-CoA <=> Acetoacetyl-CoA. Reaction R00238. No gene is listed for this step.
2. Acetoacetyl-CoA + Acetyl-CoA <=> (S)-3-Hydroxy-3-methylglutaryl-CoA. (S)-3-Hydroxy-3-methylglutaryl-CoA + CoA <=> Acetyl-CoA + H2O + Acetoacetyl-CoA (R01978, EC 2.3.3.10). Catalysed by hydroxymethylglutaryl-CoA synthase: SPH_1836.
3. (S)-3-Hydroxy-3-methylglutaryl-CoA <=> (R)-Mevalonate. Reaction R02082. No gene is listed for this step.
4. (R)-Mevalonate <=> (R)-5-Phosphomevalonate. ATP + (R)-Mevalonate <=> ADP + (R)-5-Phosphomevalonate (R02245, EC 2.7.1.36). Catalysed by mevalonate kinase: mvk (SPH_0488).
5. (R)-5-Phosphomevalonate <=> (R)-5-Diphosphomevalonate. ATP + (R)-5-Phosphomevalonate <=> ADP + (R)-5-Diphosphomevalonate (R03245, EC 2.7.4.2). Catalysed by phosphomevalonate kinase: SPH_0490.
6. (R)-5-Diphosphomevalonate <=> Isopentenyl diphosphate. ATP + (R)-5-Diphosphomevalonate <=> ADP + Orthophosphate + Isopentenyl diphosphate + CO2 (R01121, EC 4.1.1.33). Catalysed by diphosphomevalonate decarboxylase: mvaD (SPH_0489).
7. Isopentenyl diphosphate <=> Dimethylallyl diphosphate (R01123, EC 5.3.3.2). Catalysed by isopentenyl-diphosphate Delta-isomerase: fni (SPH_0491).

## Leucine biosynthesis, 2-oxoisovalerate => 2-oxoisocaproate (module M00432, partly present)
1. 3-Methyl-2-oxobutanoic acid + Acetyl-CoA <=> alpha-Isopropylmalate. alpha-Isopropylmalate + CoA <=> Acetyl-CoA + 3-Methyl-2-oxobutanoic acid + H2O (R01213, EC 2.3.3.13). Catalysed by 2-isopropylmalate synthase: SPH_1374.
2. alpha-Isopropylmalate => (2R,3S)-3-Isopropylmalate. alpha-Isopropylmalate <=> 2-Isopropylmaleate + H2O (R03968, EC 4.2.1.33). Catalysed by 3-isopropylmalate/(R)-2-methylmalate dehydratase small subunit: SPH_1371. Then: (2R,3S)-3-Isopropylmalate <=> 2-Isopropylmaleate + H2O (R04001, EC 4.2.1.33). Catalysed by 3-isopropylmalate/(R)-2-methylmalate dehydratase small subunit: SPH_1371.
3. (2R,3S)-3-Isopropylmalate <=> 4-Methyl-2-oxopentanoate. (2R,3S)-3-Isopropylmalate + NAD+ <=> (2S)-2-Isopropyl-3-oxosuccinate + NADH + H+ (R04426, EC 1.1.1.85). Catalysed by 3-isopropylmalate dehydrogenase: leuB (SPH_1373). Then: 4-Methyl-2-oxopentanoate + CO2 <=> (2S)-2-Isopropyl-3-oxosuccinate (R01652). Non-enzymatic.

## Semi-phosphorylative Entner-Doudoroff pathway, gluconate => glycerate-3P (module M00308, partly present)
1. D-Gluconic acid <=> 2-Dehydro-3-deoxy-D-gluconate. Reaction R01538. No gene is listed for this step.
2. 2-Dehydro-3-deoxy-D-gluconate <=> 2-Dehydro-3-deoxy-6-phospho-D-gluconate. ATP + 2-Dehydro-3-deoxy-D-gluconate <=> ADP + 2-Dehydro-3-deoxy-6-phospho-D-gluconate (R01541, EC 2.7.1.45). Catalysed by 2-dehydro-3-deoxygluconokinase: SPH_0429.
3. 2-Dehydro-3-deoxy-6-phospho-D-gluconate <=> D-Glyceraldehyde 3-phosphate + Pyruvate (R05605, EC 4.1.2.14). Catalysed by 2-dehydro-3-deoxyphosphogluconate aldolase / (4S)-4-hydroxy-2-oxoglutarate aldolase: SPH_0428.
4. D-Glyceraldehyde 3-phosphate <=> 3-Phospho-D-glyceroyl phosphate. Reaction R01061 (gap), as in step 6 of module M00001.
5. 3-Phospho-D-glyceroyl phosphate <=> 3-Phospho-D-glycerate. Reaction R01512 (pgk), as in step 7 of module M00001.

## NAD biosynthesis, aspartate => quinolinate => NAD (module M00115, partly present)
1. L-Aspartate <=> Iminoaspartate. Reaction R00481 or R07410 or R07407. No gene is listed for this step.
2. Iminoaspartate <=> Quinolinate. Reaction R04292. No gene is listed for this step.
3. Quinolinate <=> Nicotinate D-ribonucleotide. Nicotinate D-ribonucleotide + Diphosphate + CO2 <=> Quinolinate + 5-Phospho-alpha-D-ribose 1-diphosphate (R03348, EC 2.4.2.19). Catalysed by nicotinate-nucleotide pyrophosphorylase (carboxylating): nadC (SPH_2171).
4. Nicotinate D-ribonucleotide <=> Deamino-NAD+. ATP + Nicotinate D-ribonucleotide <=> Diphosphate + Deamino-NAD+ (R03005, EC 2.7.7.18). Catalysed by nicotinate-nucleotide adenylyltransferase: nadD (SPH_1856).
5. Deamino-NAD+ <=> NAD+. ATP + Deamino-NAD+ + Ammonia <=> AMP + Diphosphate + NAD+ (R00189, EC 6.3.1.5). Catalysed by NAD+ synthase: nadE (SPH_1550).

## Cysteine biosynthesis, methionine => cysteine (module M00609, partly present)
1. L-Methionine <=> S-Adenosyl-L-methionine. Orthophosphate + Diphosphate + S-Adenosyl-L-methionine <=> ATP + L-Methionine + H2O (R00177, EC 2.5.1.6). Catalysed by S-adenosylmethionine synthetase: metK (SPH_0862).
2. S-Adenosyl-L-methionine <=> S-Adenosyl-L-homocysteine. Reaction R10404. No gene is listed for this step.
3. S-Adenosyl-L-homocysteine <=> S-Ribosyl-L-homocysteine. S-Adenosyl-L-homocysteine + H2O <=> S-Ribosyl-L-homocysteine + Adenine (R00194, EC 3.2.2.9). Catalysed by adenosylhomocysteine nucleosidase: mtnN (SPH_1092).
4. S-Ribosyl-L-homocysteine <=> L-Homocysteine. S-Ribosyl-L-homocysteine <=> (S)-4,5-Dihydroxypentane-2,3-dione + L-Homocysteine (R01291, EC 4.4.1.21). Catalysed by S-ribosylhomocysteine lyase: luxS (SPH_0450).
5. L-Homocysteine <=> L-Cystathionine. Reaction R10305. No gene is listed for this step.
6. L-Cystathionine <=> L-Cysteine. Reaction R01001. No gene is listed for this step.

## Phenylalanine biosynthesis, chorismate => phenylpyruvate => phenylalanine (module M00024, partly present)
1. Chorismate <=> Prephenate (R01715, EC 5.4.99.5). Catalysed by chorismate mutase: SPH_1438.
2. Prephenate <=> Phenylpyruvate. Prephenate <=> Phenylpyruvate + H2O + CO2 (R01373, EC 4.2.1.51). Catalysed by prephenate dehydratase: SPH_1501.
3. Phenylpyruvate <=> L-Phenylalanine. Reaction R00694. No gene is listed for this step.

## Polyamine biosynthesis, arginine => agmatine => putrescine => spermidine (module M00133, partly present)
1. L-Arginine <=> Agmatine. L-Arginine <=> Agmatine + CO2 (R00566, EC 4.1.1.19). Catalysed by arginine decarboxylase: SPH_1026.
2. Agmatine <=> Putrescine. Reaction R01157. No gene is listed for this step.
3. New starting compound: S-Adenosyl-L-methionine <=> S-Adenosylmethioninamine. Reaction R00178. No gene is listed for this step.
4. S-Adenosylmethioninamine + Putrescine <=> Spermidine. S-Adenosylmethioninamine + Putrescine <=> 5'-Methylthioadenosine + Spermidine (R01920, EC 2.5.1.16). Catalysed by spermidine synthase: speE (SPH_1027).

## Further reactions
- 3-Oxopropanoate <=> 3-Hydroxypropanoate. 3-Hydroxypropanoate + NADP+ <=> 3-Oxopropanoate + NADPH + H+ (R09289, EC 1.1.1.-). Catalysed by 3-hydroxy acid dehydrogenase / malonic semialdehyde reductase: SPH_2053.
- Catechol <=> 2-Hydroxymuconate semialdehyde. Catechol + Oxygen <=> 2-Hydroxymuconate semialdehyde (R00816, EC 1.13.11.2). Catalysed by catechol 2,3-dioxygenase: SPH_0173.
- 2-Hydroxymuconate <=> gamma-Oxalocrotonate (R03966, EC 5.3.2.6). Catalysed by 4-oxalocrotonate tautomerase: SPH_1120.
- Acetaldehyde <=> Acetyl-CoA. Acetaldehyde + CoA + NAD+ <=> Acetyl-CoA + NADH + H+ (R00228, EC 1.2.1.10). Catalysed by acetaldehyde dehydrogenase / alcohol dehydrogenase: SPH_2179.
- 4-Methylcatechol <=> 2-Hydroxy-5-methyl-cis,cis-muconic semialdehyde. 4-Methylcatechol + Oxygen <=> 2-Hydroxy-5-methyl-cis,cis-muconic semialdehyde (R05295, EC 1.13.11.2). Catalysed by catechol 2,3-dioxygenase: SPH_0173.
- 2-Hydroxy-5-methyl-cis,cis-muconate <=> 2-Oxo-5-methyl-cis-muconate (R05389, EC 5.3.2.6). Catalysed by 4-oxalocrotonate tautomerase: SPH_1120.
- Phosphoenolpyruvate <=> Oxaloacetate. Orthophosphate + Oxaloacetate <=> H2O + Phosphoenolpyruvate + CO2 (R00345, EC 4.1.1.31). Catalysed by phosphoenolpyruvate carboxylase: ppc (SPH_1155).
- 2-Oxoglutarate <=> L-Glutamate. L-Glutamate + NADP+ + H2O <=> 2-Oxoglutarate + Ammonia + NADPH + H+ (R00248, EC 1.4.1.4). Catalysed by glutamate dehydrogenase (NADP+): SPH_1446.
- D-Erythrose 4-phosphate + Glycerone phosphate <=> Sedoheptulose 1,7-bisphosphate. Sedoheptulose 1,7-bisphosphate <=> Glycerone phosphate + D-Erythrose 4-phosphate (R01829, EC 4.1.2.13). Catalysed by fructose-bisphosphate aldolase, class II: fba.
- 5'-Methylthioadenosine <=> 5-Methylthio-D-ribose. 5'-Methylthioadenosine + H2O <=> Adenine + 5-Methylthio-D-ribose (R01401, EC 3.2.2.9). Catalysed by adenosylhomocysteine nucleosidase: mtnN.
- CTP + D-Ribitol 5-phosphate <=> CDP-ribitol. CTP + D-Ribitol 5-phosphate <=> Diphosphate + CDP-ribitol (R02921, EC 2.7.7.40). Catalysed by D-ribitol-5-phosphate cytidylyltransferase: SPH_1387.
- D-Glycerate <=> 2-Phospho-D-glycerate. D-Glycerate + ATP <=> 2-Phospho-D-glycerate + ADP (R08572, EC 2.7.1.165). Catalysed by glycerate 2-kinase: SPH_1221.
- L-Glutamate <=> L-Glutamyl-tRNA(Glu). tRNA(Glu) + L-Glutamate + ATP <=> L-Glutamyl-tRNA(Glu) + Diphosphate + AMP (R05578, EC 6.1.1.24). Catalysed by nondiscriminating glutamyl-tRNA synthetase: gltX (SPH_2256).
- Protoporphyrin <=> Heme. Protoporphyrin + Fe2+ <=> Heme + 2 H+ (R00310, EC 4.98.1.1). Catalysed by protoporphyrin/coproporphyrin ferrochelatase: hemH (SPH_1111).
- 2-Phosphoglycolate <=> Glycolate. 2-Phosphoglycolate + H2O <=> Glycolate + Orthophosphate (R01334, EC 3.1.3.18). Catalysed by phosphoglycolate phosphatase: SPH_0204.
- Uridine <=> alpha-D-Ribose 1-phosphate. Uridine + Orthophosphate <=> Uracil + alpha-D-Ribose 1-phosphate (R01876, EC 2.4.2.2). Catalysed by pyrimidine-nucleoside phosphorylase: SPH_0941.
- Guanosine <=> alpha-D-Ribose 1-phosphate. Guanosine + Orthophosphate <=> Guanine + alpha-D-Ribose 1-phosphate (R02147, EC 2.4.2.1). Catalysed by purine-nucleoside phosphorylase: SPH_0929; purine-nucleoside phosphorylase: deoD (SPH_0934).
- D-Ribulose 1-phosphate <=> Glycerone phosphate. D-Ribulose 1-phosphate <=> Glycerone phosphate + Glycolaldehyde (R12696, EC 4.1.2.17). Catalysed by L-fuculose-phosphate aldolase: SPH_2360.
